One subsystem of 0349f526-7816-4a7d-9967-1f75dd9ff00a (blhansen/GEM_method_review), a genome-scale metabolic model of an organism or community that the file does not name: 54 reactions and 2 genes.
The model file names no subsystems; reactions are grouped by the subsystem or pathway that their identifiers have in BiGG, VMH, KEGG or MetaCyc, so a group may be only a fragment of its pathway.

reaction | equation | compartment | EC | gene rule | PMID
intracellular transport | arachidonate [cytoplasm] <-> arachidonate [endoplasmic reticulum] | several | - | - | -
Asn-X-Ser/Thr transport (from ER to lysosome) | protein-linked asparagine residue (N-glycosylation site) [endoplasmic reticulum] <-> protein-linked asparagine residue (N-glycosylation site) [lysosome] | several | - | - | -
ADP/ATP transporter, endoplasmic reticulum | ADP(3-) [endoplasmic reticulum] + ATP(4-) [cytoplasm] <-> ADP(3-) [cytoplasm] + ATP(4-) [endoplasmic reticulum] | several | 2.7.4.6 | - | -
AMP/ATP transporter, endoplasmic reticulum | AMP(2-) [endoplasmic reticulum] + ATP(4-) [cytoplasm] <-> AMP(2-) [cytoplasm] + ATP(4-) [endoplasmic reticulum] | several | - | - | -
glucuronidated compound transport | bis(beta-glucosyluronate)bilirubin [cytoplasm] <-> bis(beta-glucosyluronate)bilirubin [endoplasmic reticulum] | several | - | - | -
lipid, flip-flop intracellular transport | bilirubin(2-) [cytoplasm] <-> bilirubin(2-) [endoplasmic reticulum] | several | - | - | -
ceramide transport protein | N-acylsphingosine [cytoplasm] <-> N-acylsphingosine [endoplasmic reticulum] | several | - | HGNC:2205 | -
ceramide transport protein | D-glucosyl-N-acylsphingosine [cytoplasm] <-> D-glucosyl-N-acylsphingosine [endoplasmic reticulum] | several | - | HGNC:2205 | -
CO2 endoplasmic reticular transport via diffusion | CO2 [cytoplasm] <-> CO2 [endoplasmic reticulum] | several | - | - | -
COA transporter, endoplasmic reticulum | coenzyme A(4-) [cytoplasm] <-> coenzyme A(4-) [endoplasmic reticulum] | several | - | - | -
glucuronidated compound transport | Estrone glucuronide [cytoplasm] <-> Estrone glucuronide [endoplasmic reticulum] | several | - | - | -
estrone intracellular transport | Estrone cytosol [endoplasmic reticulum] <-> Estrone cytosol [cytoplasm] | several | - | - | -
FADH2 transporter, endoplasmic reticulum | FADH2(2-) [cytoplasm] -> FADH2(2-) [endoplasmic reticulum] | several | - | - | -
FAD transporter, endoplasmic reticulum | FAD [endoplasmic reticulum] -> FAD [cytoplasm] | several | - | - | -
FOR transporter, endoplasmic reticulum | formate [cytoplasm] <-> formate [endoplasmic reticulum] | several | - | - | -
glucose 6-phosphate endoplasmic reticular transport via diffusion | D-glucopyranose 6-phosphate(2-) [cytoplasm] <-> D-glucopyranose 6-phosphate(2-) [endoplasmic reticulum] | several | - | HGNC:4061 | -
glucose transport, endoplasmic reticulum | D-glucopyranose [cytoplasm] <-> D-glucopyranose [endoplasmic reticulum] | several | - | - | -
glucuronate endoplasmic reticular transport | D-glucuronate [cytoplasm] -> D-glucuronate [endoplasmic reticulum] | several | - | - | -
intracellular transport | L-glutamate(1-) [cytoplasm] <-> L-glutamate(1-) [endoplasmic reticulum] | several | - | - | -
glutathione transport via diffusion | glutathionate(1-) [cytoplasm] <-> glutathionate(1-) [endoplasmic reticulum] | several | - | - | -
L-gulonate endoplasmic reticular export | L-gulonate [endoplasmic reticulum] -> L-gulonate [cytoplasm] | several | - | - | -
H2O endoplasmic reticulum transport | H2O [cytoplasm] <-> H2O [endoplasmic reticulum] | several | - | - | -
H transporter, endoplasmic reticulum | H+ [cytoplasm] <-> H+ [endoplasmic reticulum] | several | - | - | -
leukotriene intracellular transport | leukotriene A4(1-) [cytoplasm] <-> leukotriene A4(1-) [endoplasmic reticulum] | several | - | - | -
leukotriene intracellular transport | leukotriene D4 [cytoplasm] <-> leukotriene D4 [endoplasmic reticulum] | several | - | - | -
mannose efflux from endoplasmic reticulum | D-mannose [endoplasmic reticulum] -> D-mannose [cytoplasm] | several | - | - | -
NADH transporter, endoplasmic reticulum | NADH(2-) [cytoplasm] -> NADH(2-) [endoplasmic reticulum] | several | - | - | -
NAD transporter, endoplasmic reticulum | NAD(1-) [endoplasmic reticulum] -> NAD(1-) [cytoplasm] | several | - | - | -
O2  transport, endoplasmic reticulum | dioxygen [cytoplasm] <-> dioxygen [endoplasmic reticulum] | several | - | - | -
phosphatidylcholine scramblase | phosphatidylcholine [cytoplasm] <-> phosphatidylcholine [endoplasmic reticulum] | several | - | - | -
phosphatidylethanolamine scramblase | phosphatidylethanolamine [cytoplasm] <-> phosphatidylethanolamine [endoplasmic reticulum] | several | - | - | -
Diphosphate transporter, endoplasmic reticulum | diphosphate(3-) [cytoplasm] <-> diphosphate(3-) [endoplasmic reticulum] | several | - | - | -
Utilized transport | phosphate [endoplasmic reticulum] + diphosphate(3-) [cytoplasm] <-> phosphate [cytoplasm] + diphosphate(3-) [endoplasmic reticulum] | several | - | - | -
lipid, flip-flop intracellular transport | 7alpha,12alpha-dihydroxycholest-4-en-3-one [cytoplasm] <-> 7alpha,12alpha-dihydroxycholest-4-en-3-one [endoplasmic reticulum] | several | - | - | -
Free diffusion | alpha-D-ribofuranose 5-phosphate [cytoplasm] <-> alpha-D-ribofuranose 5-phosphate [endoplasmic reticulum] | several | - | - | -
Free diffusion | D-ribulose 5-phosphate(2-) [cytoplasm] <-> D-ribulose 5-phosphate(2-) [endoplasmic reticulum] | several | - | - | -
Transport reaction | palmitate [lysosome] -> palmitate [endoplasmic reticulum] | several | - | - | -
Utilized transport | (R)-carnitine [endoplasmic reticulum] + palmitate [cytoplasm] <-> (R)-carnitine [cytoplasm] + palmitate [endoplasmic reticulum] | several | - | - | -
Active transport | (R)-carnitine [cytoplasm] <-> (R)-carnitine [endoplasmic reticulum] | several | - | - | -
Facilitated diffusion | (R)-carnitine [cytoplasm] + O-palmitoleoylcarnitine [endoplasmic reticulum] <-> (R)-carnitine [endoplasmic reticulum] + O-palmitoleoylcarnitine [cytoplasm] | several | - | - | -
Facilitated diffusion | (R)-carnitine [cytoplasm] + O-linoelaidylcarnitine [endoplasmic reticulum] <-> (R)-carnitine [endoplasmic reticulum] + O-linoelaidylcarnitine [cytoplasm] | several | - | - | -
Facilitated diffusion | O-malonylcarnitine [endoplasmic reticulum] + (R)-carnitine [cytoplasm] <-> O-malonylcarnitine [cytoplasm] + (R)-carnitine [endoplasmic reticulum] | several | - | - | -
Utilized transport | (R)-carnitine [endoplasmic reticulum] + oleate [cytoplasm] <-> (R)-carnitine [cytoplasm] + oleate [endoplasmic reticulum] | several | - | - | -
Utilized transport | (R)-carnitine [endoplasmic reticulum] + linoleate [cytoplasm] <-> (R)-carnitine [cytoplasm] + linoleate [endoplasmic reticulum] | several | - | - | -
Utilized transport | (R)-carnitine [cytoplasm] + alpha-linolenate [endoplasmic reticulum] -> (R)-carnitine [endoplasmic reticulum] + alpha-linolenate [cytoplasm] | several | - | - | -
Utilized transport | (R)-carnitine [endoplasmic reticulum] + palmitoleate [cytoplasm] <-> (R)-carnitine [cytoplasm] + palmitoleate [endoplasmic reticulum] | several | - | - | -
Transport reaction | 3alpha,7alpha,12alpha-trihydroxy-5beta-cholestan-26-oic acid [cytoplasm] -> 3alpha,7alpha,12alpha-trihydroxy-5beta-cholestan-26-oic acid [endoplasmic reticulum] | several | - | - | -
Transport reaction | linoleoyl-CoA [cytoplasm] <-> linoleoyl-CoA [endoplasmic reticulum] | several | - | - | -
Utilized transport | UDP-alpha-D-glucuronate(3-) [cytoplasm] <-> UDP-alpha-D-glucuronate(3-) [endoplasmic reticulum] | several | - | - | -
Utilized transport | gamma-linolenoyl-CoA(4-) [cytoplasm] <-> gamma-linolenoyl-CoA(4-) [endoplasmic reticulum] | several | - | - | -
Utilized transport | all-cis-icosa-8,11,14-trienoyl-CoA [cytoplasm] <-> all-cis-icosa-8,11,14-trienoyl-CoA [endoplasmic reticulum] | several | - | - | -
transport of cholesterol into the cytosol | cholesterol [endoplasmic reticulum] <-> cholesterol [cytoplasm] | several | - | - | -
UDP-Glc endoplasmic reticulum transport via CMP antiport | UDP-D-glucose(2-) [cytoplasm] + UMP(2-) [endoplasmic reticulum] <-> UDP-D-glucose(2-) [endoplasmic reticulum] + UMP(2-) [cytoplasm] | several | - | - | -
UMP transport (ER) | UMP(2-) [cytoplasm] <-> UMP(2-) [endoplasmic reticulum] | several | - | - | -

Genes: HGNC:2205, HGNC:4061

Subsystem: Transport, Endoplasmic Reticular